Fatty acid degradation in Saccharomyces cerevisiae S288C
Subsystem of Model Exported from COBRA Toolbox (hongzhonglu/yeast_GEM_multi_omics_analysis), a genome-scale metabolic model of Saccharomyces cerevisiae S288C. It holds 31 reactions and 4 genes.

- 2 acetyl-CoA <-> acetoacetyl-CoA + coenzyme A in the cytoplasm. acetyl-CoA C-acetyltransferase, encoded by ERG10.
- hexacosanoyl-CoA + oxygen -> hydrogen peroxide + trans-hexacos-2-enoyl-CoA in the cytoplasm. acyl-CoA oxidase (hexacosanoyl-CoA), encoded by POX1.
- oxygen + palmitoyl-CoA -> hexadec-2-enoyl-CoA + hydrogen peroxide in the cytoplasm. acyl-CoA oxidase (hexadecanoyl-CoA), encoded by POX1.
- H2O + hexadec-2-enoyl-CoA -> (S)-3-hydroxypalmitoyl-CoA in the cytoplasm. 2-enoyl-CoA hydratase (3-hydroxyhexadecanoyl-CoA), encoded by FOX2.
- (S)-3-hydroxypalmitoyl-CoA + NAD -> 3-oxopalmitoyl-CoA + H+ + NADH in the cytoplasm. 3-hydroxyacyl-CoA dehydrogenase (3-oxohexadecanoyl-CoA), encoded by FOX2.
- 3-oxopalmitoyl-CoA + coenzyme A -> acetyl-CoA + myristoyl-CoA in the cytoplasm. acetyl-CoA C-acyltransferase (myristoyl-CoA), encoded by POT1.
- myristoyl-CoA + oxygen -> hydrogen peroxide + trans-tetradec-2-enoyl-CoA in the cytoplasm. acyl-CoA oxidase (tetradecanoyl-CoA), encoded by POX1.
- H2O + trans-tetradec-2-enoyl-CoA -> (S)-3-hydroxytetradecanoyl-CoA in the cytoplasm. 2-enoyl-CoA hydratase (3-hydroxytetradecanoyl-CoA), encoded by FOX2.
- (S)-3-hydroxytetradecanoyl-CoA + NAD -> 3-oxotetradecanoyl-CoA + H+ + NADH in the cytoplasm. 3-hydroxyacyl-CoA dehydrogenase (3-oxotetradecanoyl-CoA), encoded by FOX2.
- 3-oxotetradecanoyl-CoA + coenzyme A -> acetyl-CoA + lauroyl-CoA in the cytoplasm. acetyl-CoA C-acyltransferase (lauroyl-CoA), encoded by POT1.
- lauroyl-CoA + oxygen -> hydrogen peroxide + trans-dodec-2-enoyl-CoA in the cytoplasm. acyl-CoA oxidase (dodecanoyl-CoA), encoded by POX1.
- H2O + trans-dodec-2-enoyl-CoA -> (R)-3-hydroxylauroyl-CoA in the cytoplasm. 2-enoyl-CoA hydratase (3-hydroxydodecanoyl-CoA), encoded by FOX2.
- (R)-3-hydroxylauroyl-CoA + NAD -> 3-oxolauroyl-CoA + H+ + NADH in the cytoplasm. 3-hydroxyacyl-CoA dehydrogenase (3-oxododecanoyl-CoA), encoded by FOX2.
- 3-oxolauroyl-CoA + coenzyme A -> acetyl-CoA + decanoyl-CoA in the cytoplasm. acetyl-CoA C-acyltransferase (decanoyl-CoA), encoded by POT1.
- decanoyl-CoA + oxygen -> hydrogen peroxide + trans-dec-2-enoyl-CoA in the cytoplasm. acyl-CoA oxidase (decanoyl-CoA), encoded by POX1.
- oxygen + butanoyl-CoA -> hydrogen peroxide + but-2-enoyl-CoA in the cytoplasm. acyl-CoA oxidase (butanoyl-CoA), encoded by POX1. MetaNetX ID curated (PR #220)
- oxygen + hexanoyl-CoA -> hydrogen peroxide + trans-hex-2-enoyl-CoA in the cytoplasm. acyl-CoA oxidase (hexanoyl-CoA), encoded by POX1. MetaNetX ID curated (PR #220)
- octanoyl-CoA + oxygen -> hydrogen peroxide + trans-oct-2-enoyl-CoA in the cytoplasm. acyl-CoA oxidase (octanoyl-CoA), encoded by POX1.
- oxygen + icosanoyl-CoA -> hydrogen peroxide + trans-icos-2-enoyl-CoA in the cytoplasm. acyl-CoA oxidase (icosanoyl-CoA), encoded by POX1.
- H2O + trans-icos-2-enoyl-CoA -> (R)-3-hydroxyicosanoyl-CoA in the cytoplasm. 2-enoyl-CoA hydratase (3-hydroxyicosanoyl-CoA), encoded by FOX2.
- NAD + (R)-3-hydroxyicosanoyl-CoA -> H+ + NADH + 3-oxoicosanoyl-CoA in the cytoplasm. 3-hydroxyacyl-CoA dehydrogenase (3-oxoicosanoyl-CoA), encoded by FOX2.
- coenzyme A + 3-oxoicosanoyl-CoA -> acetyl-CoA + stearoyl-CoA in the cytoplasm. acetyl-CoA C-acyltransferase (stearoyl-CoA), encoded by POT1.
- oxygen + stearoyl-CoA -> hydrogen peroxide + trans-octadec-2-enoyl-CoA in the cytoplasm. acyl-CoA oxidase (octadecanoyl-CoA), encoded by POX1.
- oxygen + docosanoyl-CoA -> hydrogen peroxide + trans-docos-2-enoyl-CoA in the cytoplasm. acyl-CoA oxidase (docosanoyl-CoA), encoded by POX1.
- oxygen + tetracosanoyl-CoA -> hydrogen peroxide + trans-tetracos-2-enoyl-CoA in the cytoplasm. acyl-CoA oxidase (tetracosanoyl-CoA), encoded by POX1. MetaNetX ID curated (PR #220)
- 4 H+ + oxygen + palmitoleoyl-CoA(4-) -> hydrogen peroxide + trans-2,cis-9-hexadecadienoyl-CoA in the cytoplasm. acyl-CoA oxidase (palmitoleoyl-CoA), encoded by POX1. model.S(608,936) curated (PR #222)
- oxygen + cis-tetradec-7-enoyl-CoA -> hydrogen peroxide + trans-2,cis-7-tetradecadienoyl-CoA in the cytoplasm. acyl-CoA oxidase (cis-tetradec-7-enoyl-CoA), encoded by POX1.
- oxygen + cis-dodec-5-enoyl-CoA -> hydrogen peroxide + trans-2,cis-5-dodecadienoyl-CoA in the cytoplasm. acyl-CoA oxidase (cis-dodec-5-enoyl-CoA), encoded by POX1.
- oleoyl-CoA + oxygen -> hydrogen peroxide + trans-2,cis-9-octadecadienoyl-CoA in the cytoplasm. acyl-CoA oxidase (oleoyl-CoA), encoded by POX1.
- oxygen + cis-hexadec-7-enoyl-CoA -> hydrogen peroxide + trans-2,cis-7-hexadecadienoyl-CoA in the cytoplasm. acyl-CoA oxidase (cis-hexadec-7-enoyl-CoA), encoded by POX1.
- oxygen + cis-tetradec-5-enoyl-CoA -> hydrogen peroxide + trans-2,cis-5-tetradecadienoyl-CoA in the cytoplasm. acyl-CoA oxidase (cis-tetradec-5-enoyl-CoA), encoded by POX1.

Genes: FOX2, POT1, ERG10, POX1